Pathway: Shigellosis - Salmonella enterica subsp. enterica serovar Typhi Ty21a
KEGG pathway sent05131
Organism: Salmonella enterica subsp. enterica serovar Typhi Ty21a (Prokaryotes > Bacteria > Enterobacteria > Salmonella)
Derived from the reference map by orthology, which does not show that the pathway is active here.
Class: Human Diseases > Infectious disease: bacterial

Interactions and regulation (reference wiring, genes placed by orthology)
* TY21A_09295 [ipgD] activates 1-Phosphatidyl-1D-myo-inositol 5-phosphate.

Genes
* TY21A_04710: flagellin [K02406]
* TY21A_06480: secretion system apparatus SsaG [K03221]
* TY21A_14020: pathogenicity 1 island effector protein [K03221]
* TY21A_11755: Type-1 fimbrial protein, a chain precursor [K07345]
* TY21A_12800: fimbrial protein [K07345]
* TY21A_18505: fimbrial subunit protein [K07345]
* TY21A_09295: cell invasion protein [K13085; EC 3.1.3.78]
* TY21A_14065: pathogenicity island 1 effector protein [K13284]
* TY21A_14080: cell invasion protein [K13285]
* TY21A_14075: pathogenicity island 1 effector protein [K13286]
* TY21A_14070: pathogenicity island 1 effector protein [K13287]
* TY21A_14015: pathogenicity 1 island effector protein [K22487]
